Valine, leucine and isoleucine degradation in an organism or community that the file does not name
Subsystem of Bacteroides_34 (cgj-tang/MAMBO_MCMC_run), a genome-scale metabolic model of an organism or community that the file does not name. It holds 5 reactions and 3 genes.
The model file names no subsystems; reactions are grouped by the subsystem or pathway that their identifiers have in BiGG, VMH, KEGG or MetaCyc, so a group may be only a fragment of its pathway.

1. L-Leucine:2-oxoglutarate aminotransferase (rxn00806_c0), EC 2.6.1.42, 2.6.1.6, 2.6.1.67
   2-Oxoglutarate + L-Leucine <=> L-Glutamate + 4MOP  (cytosol_0)
   Genes: kb|g.2291.peg.1128

2. L-Isoleucine:2-oxoglutarate aminotransferase (rxn01575_c0), EC 2.6.1.42
   2-Oxoglutarate + L-Isoleucine <=> L-Glutamate + 3MOP  (cytosol_0)
   Genes: kb|g.2291.peg.1128

3. L-Valine:2-oxoglutarate aminotransferase (rxn00903_c0), EC 2.6.1.42, 2.6.1.6
   2-Oxoglutarate + L-Valine <=> L-Glutamate + 3-Methyl-2-oxobutanoate  (cytosol_0)
   Genes: kb|g.2291.peg.1128

4. 2 Methyl 3 oxopropanoyl CoA CoA carbonylmutase (rxn00602_c0), EC 5.4.99.2
   L-methylmalonyl-CoA <=> Succinyl-CoA  (cytosol_0)
   Genes: kb|g.2291.peg.1629

5. 2 Methyl 3 oxopropanoyl CoA 2 epimerase (rxn01996_c0), EC 5.1.99.1
   L-methylmalonyl-CoA <=> D-methylmalonyl-CoA  (cytosol_0)
   Genes: kb|g.2291.peg.168